One subsystem of YT_bin_42_pep (JianfengLiu1/Biohydrogen_GEMs_iMeta), a genome-scale metabolic model of an organism or community that the file does not name: 20 reactions and 7 genes.
The model file names no subsystems; reactions are grouped by the subsystem or pathway that their identifiers have in BiGG, VMH, KEGG or MetaCyc, so a group may be only a fragment of its pathway.

- DATP + Uridine → DADP + H+ + UMP in the cytosol. DATP:uridine 5'-phosphotransferase (EC 2.7.1.48), encoded by YT_bin_42_GM001006.
- DCMP + H2O + H+ → DUMP + Ammonium in the cytosol. DCMP deaminase (EC 3.5.4.12), encoded by YT_bin_42_GM000399.
- DUMP + H+ + 5,10-Methylenetetrahydrofolate + NADPH → DTMP + NADP+ + 5,6,7,8-Tetrahydrofolate in the cytosol. Thymidylate synthase (FAD dependent) (EC 2.1.1.148), no gene assigned.
- DCTP + Uridine → DCDP + H+ + UMP in the cytosol. DCTP:uridine 5'-phosphotransferase (EC 2.7.1.48), encoded by YT_bin_42_GM001006.
- DGTP + Uridine → DGDP + H+ + UMP in the cytosol. DGTP:uridine 5'-phosphotransferase (EC 2.7.1.48), encoded by YT_bin_42_GM001006.
- 5,6-dihydrouracil + H2O → N-Carbamoyl-beta-alanine + H+ in the cytosol. Dihydropyrimidinase (EC 3.5.2.2), encoded by YT_bin_42_GM000389 or YT_bin_42_GM001235.
- N-Carbamoyl-beta-alanine + H2O + 2 H+ → Beta-Alanine + CO2 + Ammonium in the cytosol. Beta-ureidopropionase (EC 3.5.1.6), no gene assigned.
- DTTP + Uridine → DTDP + H+ + UMP in the cytosol. DTTP:uridine 5'-phosphotransferase (EC 2.7.1.48), encoded by YT_bin_42_GM001006.
- DUTP + Uridine → DUDP + H+ + UMP in the cytosol. DUTP:uridine 5'-phosphotransferase (EC 2.7.1.48), encoded by YT_bin_42_GM001006.
- Cytidine + DUTP ⇌ CMP + DUDP + H+ in the cytosol. DUTP:cytidine 5'-phosphotransferase (EC 2.7.1.48), encoded by YT_bin_42_GM001006.
- Cytosine + Alpha-D-Ribose 1-phosphate ⇌ Cytidine + Phosphate in the cytosol. Pyrimidine-nucleoside phosphorylase (cytosine) (EC 2.4.2.2), encoded by YT_bin_42_GM000849.
- Cytidine + DATP → CMP + DADP + H+ in the cytosol. DATP:cytidine 5'-phosphotransferase (EC 2.7.1.48), encoded by YT_bin_42_GM001006.
- Cytidine + DCTP → CMP + DCDP + H+ in the cytosol. DCTP:cytidine 5'-phosphotransferase (EC 2.7.1.48), encoded by YT_bin_42_GM001006.
- Cytidine + DGTP → CMP + DGDP + H+ in the cytosol. DGTP:cytidine 5'-phosphotransferase (EC 2.7.1.48), encoded by YT_bin_42_GM001006.
- Cytidine + DTTP → CMP + DTDP + H+ in the cytosol. DTTP:cytidine 5'-phosphotransferase (EC 2.7.1.48), encoded by YT_bin_42_GM001006.
- Cytidine + ITP → CMP + H+ + IDP in the cytosol. ITP:cytidine 5'-phosphotransferase (EC 2.7.1.48), encoded by YT_bin_42_GM001006 or YT_bin_42_GM001243.
- H+ + IDP + Phosphoenolpyruvate → ITP + Pyruvate in the cytosol. Pyruvate kinase(5) (EC 2.7.1.40), encoded by YT_bin_42_GM001675.
- ITP + Uridine → H+ + IDP + UMP in the cytosol. Uridine kinase (ITP:Uridine) (EC 2.7.1.48), encoded by YT_bin_42_GM001006 or YT_bin_42_GM001243.
- Cytidine + UTP → CMP + H+ + UDP in the cytosol. UTP:cytidine 5'-phosphotransferase (EC 2.7.1.48), encoded by YT_bin_42_GM001006.
- Uridine + UTP → H+ + UDP + UMP in the cytosol. UTP:uridine 5'-phosphotransferase (EC 2.7.1.48), encoded by YT_bin_42_GM001006.

Subsystem: Pyrimidine metabolism